Threonine and Lysine Metabolism in an organism or community that the file does not name
Subsystem of SRR9220596.asm1 (Gibbons-Lab/2021_microbiome_course_data), a genome-scale metabolic model of an organism or community that the file does not name. It holds 18 reactions and 33 genes.
The model file names no subsystems; reactions are grouped by the subsystem or pathway that their identifiers have in BiGG, VMH, KEGG or MetaCyc, so a group may be only a fragment of its pathway.

- Aminoacetone + H+ + NADH ⇌ 1-Aminopropan-2-ol + NAD+ in the cytosol. Aminopropanol dehydrogenase reversible (EC 1.1.1.75, 2.3.1.37), encoded by k141_67_13.
- L-Aspartate + ATP ⇌ 4-Phospho-L-aspartate + ADP in the cytosol. Aspartate kinase (EC 2.7.2.4), encoded by k141_46_17 or k141_55_81 or k141_67_8.
- L-Aspartate 4-semialdehyde + NADP+ + Phosphate ⇌ 4-Phospho-L-aspartate + H+ + NADPH in the cytosol. Aspartate-semialdehyde dehydrogenase (EC 1.2.1.11), encoded by k141_138_87 or k141_90_526.
- L-Allo-threonine + NADP+ ⇌ L-2-Amino-3-oxobutanoate + H+ + NADPH in the cytosol. L-allo-threonine dehydrogenase (EC 1.1.1.381), encoded by k141_0_278.
- L-Homoserine + NADP+ ⇌ L-Aspartate 4-semialdehyde + H+ + NADPH in the cytosol. Homoserine dehydrogenase (NADPH) (EC 1.1.1.3), encoded by k141_55_81 or k141_67_8.
- L-Aspartate 4-semialdehyde + Pyruvate → 2,3-Dihydrodipicolinate + 2 H2O + H+ in the cytosol. Dihydrodipicolinate synthase, encoded by k141_236_113 or k141_327_2 or k141_337_123.
- 2,3-Dihydrodipicolinate + H+ + NADPH → NADP+ + 2,3,4,5-Tetrahydrodipicolinate in the cytosol. Dihydrodipicolinate reductase (NADPH) (EC 1.3.1.26), encoded by k141_178_89.
- H2O + Succinyl-CoA + 2,3,4,5-Tetrahydrodipicolinate → CoA + N-Succinyl-2-L-amino-6-oxoheptanedioate in the cytosol. Tetrahydrodipicolinate succinylase (EC 2.3.1.117), encoded by k141_175_41 or k141_180_7.
- 2-Oxoglutarate + N-Succinyl-LL-2,6-diaminoheptanedioate ⇌ L-Glutamate + N-Succinyl-2-L-amino-6-oxoheptanedioate in the cytosol. Succinyldiaminopimelate transaminase (EC 2.6.1.17), encoded by k141_0_40 or k141_130_35 or k141_138_164 or k141_162_95 or k141_176_105 or k141_232_117 or k141_90_583.
- ATP + L-Homoserine → ADP + H+ + O-Phospho-L-homoserine in the cytosol. Homoserine kinase (EC 2.7.1.39), encoded by k141_55_82.
- H2O + O-Phospho-L-homoserine → Phosphate + L-Threonine in the cytosol. Threonine synthase (EC 4.2.3.1), encoded by k141_55_83.
- L-Threonine → Acetaldehyde + Glycine in the cytosol. Threonine aldolase (EC 4.1.2.48, 4.1.2.5), encoded by k141_232_153 or k141_236_37.
- H2O + L-Threonine O-3-phosphate → Phosphate + L-Threonine in the periplasm. Phospho-L-threonine phosphatase (periplasmic) (EC 3.1.3), encoded by k141_180_84 or k141_46_52.
- H2O + N-Succinyl-LL-2,6-diaminoheptanedioate → LL-2,6-Diaminoheptanedioate + Succinate in the cytosol. Succinyl-diaminopimelate desuccinylase (EC 3.5.1.18), encoded by k141_181_110 or k141_236_123.
- LL-2,6-Diaminoheptanedioate ⇌ Meso-2,6-Diaminoheptanedioate in the cytosol. Diaminopimelate epimerase (EC 5.1.1.7), encoded by k141_168_41.
- Meso-2,6-Diaminoheptanedioate + H+ → CO2 + L-Lysine in the cytosol. Diaminopimelate decarboxylase (EC 4.1.1.20), encoded by k141_181_66.
- H+ + L-Lysine → 1,5-Diaminopentane + CO2 in the cytosol. Lysine decarboxylase (EC 4.1.1.18), encoded by k141_175_62 or k141_46_110 or k141_46_125.
- L-Allo-threonine → Acetaldehyde + Glycine in the cytosol. L-allo-Threonine Aldolase, encoded by k141_232_153 or k141_236_37.